Galactose metabolism - Cellulomonas sp. PSBB021
KEGG pathway cez00052
Organism: Cellulomonas sp. PSBB021 (Prokaryotes > Bacteria > Actinomycetota > Cellulomonas)
Derived from the reference map by orthology, which does not show that the pathway is active here.
Class: Metabolism > Carbohydrate metabolism

[Galactose degradation, Leloir pathway, galactose => alpha-D-glucose-1P (module M00632, complete in this genome)]
1. D-Galactose <=> alpha-D-Galactose (R10619, EC 5.1.3.3). Catalysed by aldose 1-epimerase: CBP52_01585.
2. alpha-D-Galactose => alpha-D-Galactose 1-phosphate. ATP + alpha-D-Galactose <=> ADP + alpha-D-Galactose 1-phosphate (R01092, EC 2.7.1.6). Catalysed by galactokinase: CBP52_08750.
3. alpha-D-Galactose 1-phosphate + UDP-glucose <=> UDP-alpha-D-galactose + D-Glucose 1-phosphate. UDP-glucose + alpha-D-Galactose 1-phosphate <=> D-Glucose 1-phosphate + UDP-alpha-D-galactose (R00955, EC 2.7.7.12). Catalysed by UDPglucose--hexose-1-phosphate uridylyltransferase: CBP52_08745.
4. UDP-alpha-D-galactose <=> UDP-glucose. UDP-glucose <=> UDP-alpha-D-galactose (R00291, EC 5.1.3.2). Catalysed by UDP-glucose 4-epimerase: CBP52_08600, CBP52_10660.

[Further reactions]
  D-Tagatose 6-phosphate <=> D-Tagatose 1,6-bisphosphate. D-Tagatose 6-phosphate + ATP <=> D-Tagatose 1,6-bisphosphate + ADP (R03236, EC 2.7.1.11). Catalysed by ATP-dependent phosphofructokinase / diphosphate-dependent phosphofructokinase: CBP52_05060.
  Lactose => alpha-D-Glucose + D-Galactose. Lactose + H2O <=> alpha-D-Glucose + D-Galactose (R01678, EC 3.2.1.23). Catalysed by beta-galactosidase: CBP52_10480.
  alpha-D-Glucose <=> alpha-D-Glucose 6-phosphate. ATP + alpha-D-Glucose <=> ADP + alpha-D-Glucose 6-phosphate (R01786, EC 2.7.1.2). Catalysed by glucokinase: CBP52_02075, CBP52_05955.
  Galactan => D-Galactose. Galactan + H2O <=> D-Galactose + Galactan (R01105, EC 3.2.1.23). Catalysed by beta-galactosidase: CBP52_10480; beta-galactosidase: CBP52_00945, CBP52_01035.
  alpha-D-Galactosyl-(1->3)-1D-myo-inositol <=> D-Galactose + myo-Inositol. alpha-D-Galactosyl-(1->3)-1D-myo-inositol + H2O <=> myo-Inositol + D-Galactose (R01194, EC 3.2.1.22). Catalysed by alpha-galactosidase: CBP52_12330.
  Raffinose => Sucrose. Raffinose + H2O <=> D-Galactose + Sucrose (R01103, EC 3.2.1.22). Catalysed by alpha-galactosidase: CBP52_12330.
  Sucrose => D-Glucose + D-Fructose. Sucrose + H2O <=> D-Fructose + D-Glucose (R00801, EC 3.2.1.10, 3.2.1.20). Catalysed by oligo-1,6-glucosidase: CBP52_01275; alpha-glucosidase: CBP52_06630, CBP52_06655.
  Melibiose => D-Galactose + D-Glucose. Melibiose + H2O <=> D-Galactose + D-Glucose (R01101, EC 3.2.1.22). Catalysed by alpha-galactosidase: CBP52_12330.
  Stachyose => D-Galactose + Raffinose. Stachyose + H2O <=> Raffinose + D-Galactose (R03634, EC 3.2.1.22). Catalysed by alpha-galactosidase: CBP52_12330.
  D-Gal alpha 1->6D-Gal alpha 1->6D-Glucose => Melibiose + D-Galactose. D-Gal alpha 1->6D-Gal alpha 1->6D-Glucose + H2O <=> D-Galactose + Melibiose (R05549, EC 3.2.1.22). Catalysed by alpha-galactosidase: CBP52_12330.
  D-Glucose 1-phosphate <=> UDP-glucose. UTP + D-Glucose 1-phosphate <=> Diphosphate + UDP-glucose (R00289, EC 2.7.7.9). Catalysed by UTP--glucose-1-phosphate uridylyltransferase: CBP52_16915.
  D-Glucose 1-phosphate <=> alpha-D-Glucose 6-phosphate (R00959, EC 5.4.2.2). Catalysed by phosphoglucomutase: CBP52_15050.
  3-beta-D-Galactosyl-sn-glycerol <=> Glycerol + D-Galactose. 3-beta-D-Galactosyl-sn-glycerol + H2O <=> D-Galactose + Glycerol (R01104, EC 3.2.1.22). Catalysed by alpha-galactosidase: CBP52_12330.
  Epimelibiose <=> D-Mannose + D-Galactose. Epimelibiose + H2O <=> D-Mannose + D-Galactose (R01329, EC 3.2.1.22). Catalysed by alpha-galactosidase: CBP52_12330.
  Melibiitol <=> D-Sorbitol + D-Galactose. Melibiitol + H2O <=> D-Sorbitol + D-Galactose (R02926, EC 3.2.1.22). Catalysed by alpha-galactosidase: CBP52_12330.

[Modules complete in this genome]
  Galactose degradation, Leloir pathway, galactose => alpha-D-glucose-1P (M00632)
  UDP-Gal biosynthesis, Gal => UDP-Gal (M00554)
